One subsystem of AGORA2 Bacillus cereus F837, a genome-scale metabolic model of Bacillus cereus F837, version 2.01: 15 reactions and 37 genes.

1. ATP:erythritol 4-phosphotransferase
   ATP + Erythritol <=> ADP + D-Erythritol 4-phosphate  (cytosol)
   Genes: BCF_RS05140 or WP_000759987.1

2. Fructose-2, 6-Bisphosphate 2-Phosphatase, EC 3.1.3.46
   beta-D-fructofuranose 2,6-bisphosphate(4-) + H2O => D-Fructose 6-phosphate + phosphate  (cytosol)
   Genes: BCF_RS20020 or BCF_RS15110

3. ADP:D-fructose-6-phosphate 1-phosphotransferase
   ADP + D-Fructose 6-phosphate <=> AMP + D-Fructose 1,6-bisphosphate + H+  (cytosol)
   Genes: BCF_RS03390 or WP_001132848.1

4. ITP:D-fructose-6-phosphate 1-phosphotransferase
   D-Fructose 6-phosphate + ITP(3-) <=> D-Fructose 1,6-bisphosphate + H+ + IDP(3-)  (cytosol)
   Genes: WP_000148225.1 or BCF_RS00100 or BCF_RS00105

5. Mannose-6-Phosphate Isomerase, EC 5.3.1.8
   D-Mannose 6-phosphate <=> D-Fructose 6-phosphate  (cytosol)
   Genes: BCF_RS14290 or BCF_RS15890 or BCF_RS25960 or WP_000276319.1 or BCF_RS25990 or WP_000138680.1

6. UTP:D-Fructose-6-Phosphate 1-Phosphotransferase
   D-Fructose 6-phosphate + UTP => D-Fructose 1,6-bisphosphate + H+ + UDP  (cytosol)
   Genes: BCF_RS00105 or BCF_RS00100 or WP_000148225.1

7. Fucokinase, EC 2.7.1.52
   ATP + L-fucose => ADP + L-Fucose 1-phosphate + H+  (cytosol)
   Genes: BCF_RS18055 or WP_000640849.1

8. mannose-1-phosphate guanylyltransferase, EC 2.7.7.13
   GTP + H+ + D-Mannose 1-phosphate => GDP-alpha-D-mannose(2-) + Diphosphate  (cytosol)
   Genes: (BCF_RS20855 or WP_000780150.1) or (BCF_RS20855 or WP_000780150.1)

9. Mannose-1-Phosphate Guanylyltransferase (GDP), EC 2.7.7.22
   GDP + H+ + D-Mannose 1-phosphate => GDP-alpha-D-mannose(2-) + phosphate  (cytosol)
   Genes: BCF_RS25995 or BCF_RS25995

10. Phosphomannomutase, EC 5.4.2.8
   D-Mannose 1-phosphate <=> D-Mannose 6-phosphate  (cytosol)
   Genes: BCF_RS20855

11. salicylaldehyde:NAD+ oxidoreductase
   H2O + NAD+ + Salicylaldehyde <=> 2 H+ + NADH + Salicylic acid, o-Hydroxybenzoic acid  (cytosol)
   Genes: WP_001290630.1 or BCF_RS18455 or BCF_RS11915 or WP_000414849.1

12. Triokinase, EC 2.7.1.28
   ATP + D-Glyceraldehyde => ADP + Glyceraldehyde 3-phosphate + H+  (cytosol)
   Genes: BCF_RS10805 or WP_000869562.1 or BCF_RS00940 or BCF_RS23700 or BCF_RS10905 or BCF_RS01750 or BCF_RS14100 or BCF_RS01965 or BCF_RS06800

13. xylose isomerase, EC 5.3.1.5
   D-glucose <=> D-Fructose  (cytosol)
   Genes: WP_000103658.1 or BCF_RS24180

14. Hexokinase (D-Fructose:ATP), EC 2.7.1.1, 2.7.1.4
   ATP + D-Fructose => ADP + D-Fructose 6-phosphate + H+  (cytosol)
   Genes: BCF_RS03950 or WP_001246647.1

15. UTP:D-Tagatose 6-phosphate 1-phosphotransferase
   D-Tagatose 6-phosphate + UTP <=> H+ + D-Tagatose 1,6-biphosphate + UDP  (cytosol)
   Genes: BCF_RS00105 or BCF_RS00100 or WP_000148225.1

Subsystem: Fructose and mannose metabolism